# Biosynthesis of unsaturated fatty acids - Salmonella enterica subsp. enterica serovar Typhimurium D23580
KEGG pathway sev01040
Organism: Salmonella enterica subsp. enterica serovar Typhimurium D23580 (Prokaryotes > Bacteria > Enterobacteria > Salmonella)
Derived from the reference map by orthology, which does not show that the pathway is active here.
Only part of this genome's gene assignments is listed here.
Class: Metabolism > Lipid metabolism

Reactions:
- Palmitoyl-CoA => Hexadecanoic acid. Palmitoyl-CoA + H2O <=> CoA + Hexadecanoic acid (R01274, EC 3.1.2.2, 3.1.2.20, 3.1.2.-). Catalysed by acyl-CoA thioesterase I: STMMW_05761; acyl-CoA thioesterase II: STMMW_05351; acyl-CoA thioesterase: STMMW_17311.
